# Phospholipid Biosynthesis CL(10:0/12:0/10:0/12:0) (SMP0549498)

Organism: Dysgonomonas gadei ATCC BAA-286
Category: Metabolite Pathway / Metabolic
Propagated by homology from SMP0001761

## Description
Phospholipids are membrane components in E. coli. The major phospholipids of E. coli are phosphatidylethanolamine, phosphatidylglycerol, and cardiolipin. All phospholipids contain sn-glycerol-3-phosphate esterified with fatty acids at the sn-1 and sn-2 positions. The reaction starts from a glycerone phosphate (dihydroxyacetone phosphate) produced in glycolysis. The glycerone phosphate is transformed into an sn-glycerol 3-phosphate (glycerol 3 phosphate) by NADPH-driven glycerol-3-phosphate dehydrogenase. sn-Glycerol 3-phosphate is transformed to a 1-acyl-sn-glycerol 3-phosphate (lysophosphatidic acid). This can be achieved by an sn-glycerol-3-phosphate acyltransferase that interacts either with a long-chain acyl-CoA or with an acyl-[acp]. The 1-acyl-sn-glycerol 3-phosphate is transformed into a 1,2-diacyl-sn-glycerol 3-phosphate (phosphatidic acid) through a 1-acylglycerol-3-phosphate O-acyltransferase. This compound is then converted into a CPD-diacylglycerol through a CTP phosphatidate cytididyltransferase. CPD-diacylglycerol can be transformed either into an L-1-phosphatidylserine or an L-1-phosphatidylglycerol-phosphate through a phosphatidylserine synthase or a phosphatidylglycerophosphate synthase, respectively. The L-1-phosphatidylserine transforms into L-1-phosphatidylethanolamine through a phosphatidylserine decarboxylase. On the other hand, L-1-phosphatidylglycerol-phosphate gets transformed into an L-1-phosphatidyl-glycerol through a phosphatidylglycerophosphatase. These 2 products combine to produce a cardiolipin and an ethanolamine. The L-1 phosphatidyl-glycerol can also interact with cardiolipin synthase resulting in a glycerol and a cardiolipin.